Purine and Pyrimidine Biosynthesis in an organism or community that the file does not name
Subsystem of GCF_001425355 (apachecolab/GEM-Generation-Pipeline), a genome-scale metabolic model of an organism or community that the file does not name. It holds 26 reactions and 24 genes.
The model file names no subsystems; reactions are grouped by the subsystem or pathway that their identifiers have in BiGG, VMH, KEGG or MetaCyc, so a group may be only a fragment of its pathway.

- L-Aspartate + Carbamoyl phosphate => N-Carbamoyl-L-aspartate + H+ + Phosphate in the cytosol. Aspartate carbamoyltransferase (EC 2.1.3.2), encoded by WP_055979820.1.
- (S)-Dihydroorotate + H2O <=> N-Carbamoyl-L-aspartate + H+ in the cytosol. Dihydroorotase (EC 3.5.2.3), encoded by WP_055982888.1 or WP_055988474.1.
- ATP + L-Glutamine + H2O + UTP => ADP + CTP + L-Glutamate + 2 H+ + Phosphate in the cytosol. CTP synthase (glutamine) (EC 6.3.4.2), encoded by WP_055983980.1.
- (S)-Dihydroorotate + Ubiquinone-8 => Orotate + Ubiquinol-8 in the cytosol. Dihydoorotic acid dehydrogenase (quinone8), encoded by WP_055985327.1.
- Orotidine 5'-phosphate + Diphosphate <=> Orotate + 5-Phospho-alpha-D-ribose 1-diphosphate in the cytosol. Orotate phosphoribosyltransferase (EC 2.4.2.10), encoded by WP_055984129.1.
- L-Glutamine + H2O + 5-Phospho-alpha-D-ribose 1-diphosphate => L-Glutamate + Diphosphate + 5-Phospho-beta-D-ribosylamine in the cytosol. Glutamine phosphoribosyldiphosphate amidotransferase (EC 2.4.2.14), encoded by WP_055987052.1.
- ATP + Glycine + 5-Phospho-beta-D-ribosylamine <=> ADP + N1-(5-Phospho-D-ribosyl)glycinamide + H+ + Phosphate in the cytosol. Phosphoribosylglycinamide synthase (EC 6.3.4.13), encoded by WP_055980003.1.
- 10-Formyltetrahydrofolate + N1-(5-Phospho-D-ribosyl)glycinamide <=> N2-Formyl-N1-(5-phospho-D-ribosyl)glycinamide + H+ + 5,6,7,8-Tetrahydrofolate in the cytosol. Phosphoribosylglycinamide formyltransferase (EC 2.1.2.2), encoded by WP_055980008.1.
- ATP + N2-Formyl-N1-(5-phospho-D-ribosyl)glycinamide + L-Glutamine + H2O => ADP + 2-(Formamido)-N1-(5-phospho-D-ribosyl)acetamidine + L-Glutamate + 2 H+ + Phosphate in the cytosol. Phosphoribosylformylglycinamidine synthase (EC 6.3.5.3), encoded by WP_055980283.1.
- ATP + 2-(Formamido)-N1-(5-phospho-D-ribosyl)acetamidine => ADP + 5-amino-1-(5-phospho-D-ribosyl)imidazole + H+ + Phosphate in the cytosol. Phosphoribosylaminoimidazole synthase (EC 6.3.3.1), encoded by WP_055980012.1.
- 10-Formyltetrahydrofolate + 5-Amino-1-(5-Phospho-D-ribosyl)imidazole-4-carboxamide <=> 5-Formamido-1-(5-phospho-D-ribosyl)imidazole-4-carboxamide + 5,6,7,8-Tetrahydrofolate in the cytosol. Phosphoribosylaminoimidazolecarboxamide formyltransferase (EC 2.1.2.3), encoded by WP_055980005.1.
- H2O + IMP <=> 5-Formamido-1-(5-phospho-D-ribosyl)imidazole-4-carboxamide in the cytosol. IMP cyclohydrolase (EC 2.1.2.3, 3.5.4.10), encoded by WP_055980005.1.
- ATP + Formate + N1-(5-Phospho-D-ribosyl)glycinamide => ADP + N2-Formyl-N1-(5-phospho-D-ribosyl)glycinamide + H+ + Phosphate in the cytosol. GAR transformylase-T (EC 2.1.2.-), encoded by WP_055980008.1.
- (S)-Dihydroorotate + Menaquinone 8 => Menaquinol 8 + Orotate in the cytosol. Dihydroorotic acid (menaquinone-8), encoded by WP_055985327.1.
- (S)-Dihydroorotate + O2 => Hydrogen peroxide + Orotate in the cytosol. Dihydoorotic acid dehydrogenase  irreversible (EC 1.3.99.11), encoded by WP_055985327.1.
- H+ + Orotidine 5'-phosphate => CO2 + UMP in the cytosol. Orotidine-5'-phosphate decarboxylase (EC 4.1.1.23), encoded by WP_055984129.1.
- 5-amino-1-(5-phospho-D-ribosyl)imidazole-4-carboxylate + L-Aspartate + ATP => (S)-2-[5-Amino-1-(5-phospho-D-ribosyl)imidazole-4-carboxamido]succinate + ADP + H+ + Phosphate in the cytosol. Phosphoribosylaminoimidazolesuccinocarboxamide synthase (EC 6.3.2.6), encoded by WP_055987048.1.
- (S)-2-[5-Amino-1-(5-phospho-D-ribosyl)imidazole-4-carboxamido]succinate <=> 5-Amino-1-(5-Phospho-D-ribosyl)imidazole-4-carboxamide + Fumarate in the cytosol. Adenylosuccinate lyase (EC 4.3.2.2), encoded by WP_055980277.1.
- N6-(1,2-Dicarboxyethyl)-AMP <=> AMP + Fumarate in the cytosol. Adenylsuccinate lyase (EC 4.3.2.2), encoded by WP_055980277.1.
- Alpha-D-Ribose 5-phosphate + Uracil <=> H2O + Pseudouridine 5 phosphate in the cytosol. YUMP synthetase, encoded by WP_055983410.1 or WP_055983888.1 or (WP_055982221.1 and WP_082505038.1).
- L-Aspartate + GTP + IMP => N6-(1,2-Dicarboxyethyl)-AMP + GDP + 2 H+ + Phosphate in the cytosol. Adenylosuccinate synthase (EC 6.3.4.4), encoded by WP_055982938.1 or WP_055985895.1.
- DATP + GMP <=> DADP + GDP in the cytosol. Guanylate kinase  GMPdATP (EC 2.7.4.8), encoded by WP_055984168.1.
- GMP + 2 H+ + NADPH => IMP + NADP+ + Ammonium in the cytosol. GMP reductase (EC 1.7.1.7), encoded by WP_055985795.1.
- H2O + IMP + NAD+ => H+ + NADH + Xanthosine 5'-phosphate in the cytosol. IMP dehydrogenase (EC 1.1.1.205), encoded by WP_055981889.1.
- ATP + Ammonium + Xanthosine 5'-phosphate => AMP + GMP + 2 H+ + Diphosphate in the cytosol. GMP synthase (EC 6.3.5.2), encoded by WP_055980001.1.
- ATP + L-Glutamine + H2O + Xanthosine 5'-phosphate => AMP + L-Glutamate + GMP + 2 H+ + Diphosphate in the cytosol. GMP synthase (EC 6.3.5.2), encoded by WP_055980001.1.

Genes: WP_055980277.1, WP_055982938.1, WP_055985895.1, WP_055980005.1, WP_055979820.1, WP_055983980.1, WP_055985327.1, WP_055982888.1, WP_055988474.1, WP_055980008.1, WP_055984168.1, WP_055987052.1, WP_055985795.1, WP_055980001.1, WP_055981889.1, WP_055984129.1, WP_055980003.1, WP_055980012.1, WP_055987048.1, WP_055980283.1, WP_055983410.1, WP_055983888.1, WP_055982221.1, WP_082505038.1